AGORA2 Escherichia coli KTE158: Squalene and cholesterol synthesis
Organism: Escherichia coli KTE158
4 reactions and 7 genes.

reaction | equation | compartment | EC | gene rule | PMID
Diphosphomevalonate Decarboxylase, Cytosol | (R)-5-Diphosphomevalonate + ATP -> ADP + CO2 + Isopentenyl diphosphate + phosphate | cytosol | - | WP_000137657.1 | -
Isopentenyl-Diphosphate D-Isomerase | Isopentenyl diphosphate <-> Dimethylallyl diphosphate | cytosol | 5.3.3.2 | WP_001192780.1 or A31C_RS05090 | -
(2E,6E)-farnesyl-diphosphate diphosphate-lyase(alpha-farnesene-forming) | Farnesyl diphosphate <-> alpha-Farnesene + Diphosphate | cytosol | - | A31C_RS07645 or WP_001297933.1 | -
Mevalonate Kinase (ATP) Cytosol | ATP + (R)-mevalonate -> (R)-5-phosphonatomevalonate(3-) + ADP + H+ | cytosol | - | A31C_RS07540 or WP_001219315.1 | -